OptFlux repository model iYO844: Carbohydrates and related molecules
Organism: an organism that the file does not name
196 reactions and 154 genes.

- Starch → Dextrin in the extra_organism. alpha amylase (EC 3.2.1.1), encoded by BG10473.
- Arbutin 6 phosphate + H2O → D Glucose 6 phosphate + Hydroquinone in the cytosol. Arbutin 6 phosphate glucohydrolase (EC 3.2.1.86), encoded by BG11350 or BG11203.
- D Glucose 6 phosphate + Nicotinamide adenine dinucleotide phosphate → 6 phospho D glucono 1 5 lactone + H + Nicotinamide adenine dinucleotide phosphate reduced in the cytosol. glucose 6 phosphate dehydrogenase (EC 1.1.1.49), encoded by BG11739.
- 6 phospho D glucono 1 5 lactone + H2O → 6 Phospho D gluconate + H in the cytosol. 6 phosphogluconolactonase (EC 3.1.1.31), no gene assigned.
- ATP + D Gluconate ⇌ 6 Phospho D gluconate + ADP + H in the cytosol. gluconokinase (EC 2.7.1.12), encoded by BG10649.
- 6 Phospho D gluconate + Nicotinamide adenine dinucleotide phosphate ⇌ CO2 + Nicotinamide adenine dinucleotide phosphate reduced + D Ribulose 5 phosphate in the cytosol. phosphogluconate dehydrogenase (EC 1.1.1.44), encoded by BG11738.
- D Ribulose 5 phosphate ⇌ D Xylulose 5 phosphate in the cytosol. ribulose 5 phosphate 3 epimerase (EC 5.1.3.1), encoded by BG13393.
- L Ribulose 5 phosphate ⇌ D Xylulose 5 phosphate in the cytosol. L ribulose phosphate 4 epimerase (EC 5.1.3.4), encoded by BG11906.
- alpha D Ribose 5 phosphate + D Xylulose 5 phosphate ⇌ Glyceraldehyde 3 phosphate + Sedoheptulose 7 phosphate in the cytosol. transketolase (EC 2.2.1.1), encoded by BG11247.
- Glyceraldehyde 3 phosphate + H + Pyruvate → CO2 + 1 deoxy D xylulose 5 phosphate in the cytosol. 1 deoxy D xylulose 5 phosphate synthase (EC 2.2.1.7), encoded by BG11715.
- 1 deoxy D xylulose 5 phosphate + H + Nicotinamide adenine dinucleotide phosphate reduced → 2 C methyl D erythritol 4 phosphate + Nicotinamide adenine dinucleotide phosphate in the cytosol. 1 deoxy D xylulose 5 phosphate reductoisomerase (EC 1.1.1.267), encoded by BG13409.
- D Fructose 1 6 bisphosphate ⇌ Dihydroxyacetone phosphate + Glyceraldehyde 3 phosphate in the cytosol. fructose bisphosphate aldolase (EC 4.1.2.13), encoded by BG11125 or BG10412.
- D Fructose 1 phosphate ⇌ Dihydroxyacetone phosphate + D Glyceraldehyde in the cytosol. D Fructose 1 phosphate D glyceraldehyde 3 phosphate lyase (EC 4.1.2.13), encoded by BG10412 or BG11125.
- sn Glycerol 3 phosphate + Nicotinamide adenine dinucleotide ⇌ Dihydroxyacetone phosphate + H + Nicotinamide adenine dinucleotide reduced in the cytosol. glycerol 3 phosphate dehydrogenase NAD (EC 1.1.1.94), encoded by BG11366.
- Dihydroxyacetone phosphate → Methylglyoxal + Phosphate in the cytosol. methylglyoxal synthase (EC 4.2.3.3), encoded by BG11211.
- L Rhamnulose 1 phosphate ⇌ Dihydroxyacetone phosphate + L Lactaldehyde in the cytosol. Rhamnulose 1 phosphate aldolase (EC 4.1.2.19), no gene assigned.
- D Tagatose 1 6 biphosphate ⇌ Dihydroxyacetone phosphate + Glyceraldehyde 3 phosphate in the cytosol. Tagatose bisphosphate aldolase (EC 4.1.2.40), no gene assigned.
- Dihydroxyacetone phosphate ⇌ Glyceraldehyde 3 phosphate in the cytosol. triose phosphate isomerase (EC 5.3.1.1), encoded by BG10897.
- Glyceraldehyde 3 phosphate + Nicotinamide adenine dinucleotide + Phosphate → 3 Phospho D glyceroyl phosphate + H + Nicotinamide adenine dinucleotide reduced in the cytosol. glyceraldehyde 3 phosphate dehydrogenase phosphorylating (EC 1.2.1.12), encoded by BG10827.
- 3 Phospho D glyceroyl phosphate + H + Nicotinamide adenine dinucleotide phosphate reduced → Glyceraldehyde 3 phosphate + Nicotinamide adenine dinucleotide phosphate + Phosphate in the cytosol. glyceraldehyde 3 phosphate dehydrogenase phosphorylating (EC 1.2.1.12), encoded by BG12592.
- Glyceraldehyde 3 phosphate + Sedoheptulose 7 phosphate ⇌ D Erythrose 4 phosphate + D Fructose 6 phosphate in the cytosol. transaldolase (EC 2.2.1.2), encoded by BG10413.
- D Erythrose 4 phosphate + D Xylulose 5 phosphate ⇌ D Fructose 6 phosphate + Glyceraldehyde 3 phosphate in the cytosol. transketolase (EC 2.2.1.1), encoded by BG11247.
- D Mannitol 1 phosphate + Nicotinamide adenine dinucleotide ⇌ D Fructose 6 phosphate + H + Nicotinamide adenine dinucleotide reduced in the cytosol. mannitol 1 phosphate 5 dehydrogenase (EC 1.1.1.17), encoded by BG11216.
- D Mannose 6 phosphate ⇌ D Fructose 6 phosphate in the cytosol. mannose 6 phosphate isomerase (EC 5.3.1.8), encoded by BG13177 or BG10454.
- ATP + D Fructose 6 phosphate → ADP + D Fructose 1 6 bisphosphate + H in the cytosol. phosphofructokinase (EC 2.7.1.11), encoded by BG12644.
- D Fructose 1 6 bisphosphate + H2O → D Fructose 6 phosphate + Phosphate in the cytosol. fructose bisphosphatase (EC 3.1.3.11), encoded by BG11478.
- D Glucose 6 phosphate ⇌ D Fructose 6 phosphate in the cytosol. glucose 6 phosphate isomerase (EC 5.3.1.9), encoded by BG12366.
- 3 Phospho D glyceroyl phosphate + ADP ⇌ 3 Phospho D glycerate + ATP in the cytosol. phosphoglycerate kinase (EC 2.7.2.3), encoded by BG11062.
- 3 Phospho D glycerate ⇌ D Glycerate 2 phosphate in the cytosol. phosphoglycerate mutase (EC 5.4.2.1), encoded by BG10898.
- D Glycerate 2 phosphate ⇌ H2O + Phosphoenolpyruvate in the cytosol. enolase (EC 4.2.1.11), encoded by BG10899.
- N Acetyl D mannosamine + H2O + Phosphoenolpyruvate ⇌ N Acetylneuraminate + Phosphate in the cytosol. N Acetylneuraminate pyruvate lyase (EC 4.1.3.19), no gene assigned.
- ADP + H + Phosphoenolpyruvate → ATP + Pyruvate in the cytosol. pyruvate kinase (EC 2.7.1.40), encoded by BG12661.
- Methylisocitrate ⇌ Pyruvate + Succinate in the cytosol. methylisocitrate lyase (EC 4.1.3.30), encoded by BG11720.
- ATP + Bicarbonate + Pyruvate → ADP + H + Oxaloacetate + Phosphate in the cytosol. pyruvate carboxylase (EC 6.4.1.1), encoded by BG12660.
- Acetyl CoA + H2O + Oxaloacetate → Citrate + Coenzyme A + H in the cytosol. citrate synthase (EC 4.1.3.7), encoded by BG10854 or BG10855.
- Citrate ⇌ Isocitrate in the cytosol. aconitase (EC 4.2.1.3), encoded by BG10478.
- Isocitrate + Nicotinamide adenine dinucleotide phosphate ⇌ 2 Oxoglutarate + CO2 + Nicotinamide adenine dinucleotide phosphate reduced in the cytosol. isocitrate dehydrogenase NADP (EC 1.1.1.42), encoded by BG10856.
- 2 Oxoglutarate + Coenzyme A + Nicotinamide adenine dinucleotide → CO2 + Nicotinamide adenine dinucleotide reduced + Succinyl CoA in the cytosol. 2 oxoglutarate dehydrogenase, encoded by BG10272 and BG10273 and BG10210.
- Acetoacetate + Succinyl CoA ⇌ Acetoacetyl CoA + Succinate in the cytosol. 3 oxoacid CoA transferase Succinyl CoA acetoacetate (EC 2.8.3.5), encoded by BG11153 and BG11154.
- Acetoacetyl CoA + Acetyl CoA + H2O → Coenzyme A + H + Hydroxymethylglutaryl CoA in the cytosol. Hydroxymethylglutaryl CoA synthase (EC 4.1.3.5), encoded by BG10926.
- FAD + Succinate ⇌ FADH2 + Fumarate in the cytosol. succinate dehydrogenase (EC 1.3.99.1), encoded by BG10351 and BG10352 and BG10353.
- Fumarate + H2O ⇌ L Malate in the cytosol. fumarase (EC 4.2.1.2), encoded by BG10384.
- L Malate + Nicotinamide adenine dinucleotide ⇌ H + Nicotinamide adenine dinucleotide reduced + Oxaloacetate in the cytosol. malate dehydrogenase (EC 1.1.1.37), encoded by BG11386.
- H2O + Oxaloacetate + Propanoyl CoA → 2 Hydroxybutane 1 2 3 tricarboxylate + Coenzyme A + H in the cytosol. 2 methylcitrate synthase (EC 4.1.3.31), encoded by BG11322.
- 2 Hydroxybutane 1 2 3 tricarboxylate ⇌ Methylisocitrate in the cytosol. Methyl cis aconitase, encoded by BG11323.
- ATP + Oxaloacetate → ADP + CO2 + Phosphoenolpyruvate in the cytosol. phosphoenolpyruvate carboxykinase (EC 4.1.1.49), encoded by BG11841.
- L Malate + Nicotinamide adenine dinucleotide phosphate → CO2 + Nicotinamide adenine dinucleotide phosphate reduced + Pyruvate in the cytosol. malic enzyme NADP (EC 1.1.1.40), encoded by BG13922.
- Coenzyme A + Nicotinamide adenine dinucleotide + Pyruvate → Acetyl CoA + CO2 + Nicotinamide adenine dinucleotide reduced in the cytosol. pyruvate dehydrogenase (EC 1.2.1.51), encoded by (BG10207 and BG10208) and BG10209 and BG10210.
- Acetyl CoA + Maltose → Acetyl maltose + Coenzyme A in the cytosol. maltose O acetyltransferase (EC 2.3.1.79), encoded by BG10043.
- Acetyl CoA + Phosphate ⇌ Acetyl phosphate + Coenzyme A in the cytosol. phosphotransacetylase (EC 2.3.1.8), encoded by BG10634.
- Acetate + ATP ⇌ Acetyl phosphate + ADP in the cytosol. acetate kinase (EC 2.7.2.1), encoded by BG10813.
- ATP + H2O + Pyruvate → AMP + 2 H + Phosphoenolpyruvate + Phosphate in the cytosol. phosphoenolpyruvate synthase (EC 2.7.9.2), encoded by BG12657.
- ATP + Coenzyme A + Succinate ⇌ ADP + Phosphate + Succinyl CoA in the cytosol. succinyl CoA synthetase ADP forming (EC 6.2.1.5), encoded by BG12680 and BG12681.
- H2O + L Lactaldehyde + Nicotinamide adenine dinucleotide → 2 H + L Lactate + Nicotinamide adenine dinucleotide reduced in the cytosol. lactaldehyde dehydrogenase (EC 1.2.1.22), encoded by BG11355 or BG11903 or BG12582.
- D Glyceraldehyde + H + Nicotinamide adenine dinucleotide phosphate reduced ⇌ Glycerol + Nicotinamide adenine dinucleotide phosphate in the cytosol. alcohol dehydrogenase D glyceraldehyde to glycerol NADP (EC 1.1.1.21), encoded by BG13020 or BG11363.
- L Glyceraldehyde + H + Nicotinamide adenine dinucleotide phosphate reduced ⇌ Glycerol + Nicotinamide adenine dinucleotide phosphate in the cytosol. alcohol dehydrogenase L glyceraldehyde to glycerol NADP (EC 1.1.1.372), encoded by BG13020 or BG11363.
- ATP + Glycerol → ADP + sn Glycerol 3 phosphate + H in the cytosol. glycerol kinase (EC 2.7.1.30), encoded by BG10187.
- sn Glycerol 3 phosphate + Menaquinone 7 → Dihydroxyacetone phosphate + Menaquinol 7 in the cytosol. glycerol 3 phosphate dehydrogenase menaquinone 7 (EC 1.1.99.5), encoded by BG10188.
- D Glyceraldehyde + H2O + Nicotinamide adenine dinucleotide → R Glycerate + 2 H + Nicotinamide adenine dinucleotide reduced in the cytosol. aldehyde dehydrogenase D glyceraldehyde NAD (EC 1.2.1.3), encoded by BG11903 or BG12582 or BG11355.
- ATP + R Glycerate → 3 Phospho D glycerate + ADP + H in the cytosol. glycerate kinase (EC 2.7.1.31), encoded by BG11103.
- R Glycerate + Nicotinamide adenine dinucleotide ⇌ 2 Hydroxy 3 oxopropanoate + H + Nicotinamide adenine dinucleotide reduced in the cytosol. 2 hydroxy 3 oxopropionate reductase NAD (EC 1.1.1.60), encoded by BG13328.
- alpha D Ribose 5 phosphate ⇌ D Ribulose 5 phosphate in the cytosol. ribose 5 phosphate isomerase (EC 5.3.1.6), encoded by BG10942.
- D Glucose 6 phosphate ⇌ beta D glucose 6 phosphate in the cytosol. Glucose 6 phosphate isomerase (EC 5.3.1.9), encoded by BG12366.
- beta D glucose 6 phosphate ⇌ beta D Glucose 1 phosphate in the cytosol. b phosphoglucomutase (EC 5.4.2.6), encoded by BG12422.
- D Glucose 1 phosphate ⇌ D Glucose 6 phosphate in the cytosol. phosphoglucomutase (EC 5.4.2.2), encoded by BG12704.
- 4 Aminobutanal + H2O + Nicotinamide adenine dinucleotide → 4 Aminobutanoate + 2 H + Nicotinamide adenine dinucleotide reduced in the cytosol. aminobutyraldehyde dehydrogenase (EC 1.2.1.19), encoded by BG12582 or BG11903 or BG11355.
- S 2 Acetolactate + H → R Acetoin + CO2 in the cytosol. acetolactate decarboxylase (EC 4.1.1.5), encoded by BG10472.
- R Acetoin + Coenzyme A + Nicotinamide adenine dinucleotide → Acetaldehyde + Acetyl CoA + H + Nicotinamide adenine dinucleotide reduced in the cytosol. Acetoin dehydrogenase, encoded by (BG10369 and BG10368 and BG10367) or (BG12558 and BG12559 and BG12560 and BG12561).
- Ethanol + Nicotinamide adenine dinucleotide phosphate ⇌ Acetaldehyde + H + Nicotinamide adenine dinucleotide phosphate reduced in the cytosol. alcohol dehydrogenase ethanol NADP (EC 1.1.1.2), encoded by BG11902 or BG12562.
- Acetaldehyde + H2O + Nicotinamide adenine dinucleotide → Acetate + 2 H + Nicotinamide adenine dinucleotide reduced in the cytosol. aldehyde dehydrogenase acetaldehyde NAD (EC 1.2.1.3), encoded by BG11355 or BG11903 or BG12582.
- Acetate + ATP + Coenzyme A → Acetyl CoA + AMP + Diphosphate in the cytosol. acetyl CoA synthetase (EC 6.2.1.1), encoded by BG10370.
- R R 2 3 Butanediol + Nicotinamide adenine dinucleotide ⇌ R Acetoin + H + Nicotinamide adenine dinucleotide reduced in the cytosol. R R butanediol dehydrogenase (EC 1.1.1.4), encoded by BG12803.
- ADPribose + H2O → AMP + 2 H + alpha D Ribose 5 phosphate in the cytosol. ADPribose diphosphatase (EC 3.6.1.13), encoded by BG11762.
- ATP + D Ribose ⇌ ADP + H + alpha D Ribose 5 phosphate in the cytosol. ribokinase (EC 2.7.1.15), encoded by BG10877.
- N Acetyl D glucosamine 6 phosphate + H2O → Acetate + D Glucosamine 6 phosphate in the cytosol. N acetylglucosamine 6 phosphate deacetylase (EC 3.5.1.25), encoded by BG12630.
- D Glucosamine 6 phosphate + H2O → D Fructose 6 phosphate + Ammonium in the cytosol. glucosamine 6 phosphate deaminase (EC 3.5.99.6), encoded by BG12746 or BG12631.
- D Glucosamine 1 phosphate ⇌ D Glucosamine 6 phosphate in the cytosol. phosphoglucosamine mutase (EC 5.4.2.10), encoded by BG12704.
- decanal + H2O + Nicotinamide adenine dinucleotide → Decanoate + 2 H + Nicotinamide adenine dinucleotide reduced in the cytosol. aldehyde dehydrogenase decanal NAD, encoded by BG11355 or BG12582 or BG11903.
- H2O + Nicotinamide adenine dinucleotide + undecanal → 2 H + Nicotinamide adenine dinucleotide reduced + undecanoate in the cytosol. aldehyde dehydrogenase undecanal NAD (EC 1.2.1.19), encoded by BG11355 or BG11903 or BG12582.
- Dodecanal + H2O + Nicotinamide adenine dinucleotide → dodecanoate C120 + 2 H + Nicotinamide adenine dinucleotide reduced in the cytosol. aldehyde dehydrogenase dodecanal NAD, encoded by BG11355 or BG12582 or BG11903.
- H2O + Nicotinamide adenine dinucleotide + Tridecanal → 2 H + Nicotinamide adenine dinucleotide reduced + Tridecanoate in the cytosol. aldehyde dehydrogenase tridecanal NAD, encoded by BG11355 or BG11903 or BG12582.
- H2O + Nicotinamide adenine dinucleotide + tetradecanal → 2 H + Nicotinamide adenine dinucleotide reduced + tetradecanoate C140 in the cytosol. aldehyde dehydrogenase tetradecanal NAD, encoded by BG11355 or BG11903 or BG12582.
- H2O + Nicotinamide adenine dinucleotide + pentadecanal → 2 H + Nicotinamide adenine dinucleotide reduced + pentadecanoate C150 in the cytosol. aldehyde dehydrogenase pentadecanal NAD, encoded by BG11355 or BG11903 or BG12582.
- H2O + Hexadecanal + Nicotinamide adenine dinucleotide → 2 H + hexadecanoate n C160 + Nicotinamide adenine dinucleotide reduced in the cytosol. aldehyde dehydrogenase hexadecanal NAD (EC 1.2.1.3, 1.2.1.48, 1.2.1.5), encoded by BG11355 or BG11903 or BG12582.
- H2O + heptadecanal + Nicotinamide adenine dinucleotide → 2 H + heptadecanoate C170 + Nicotinamide adenine dinucleotide reduced in the cytosol. aldehyde dehydrogenase heptadecanal NAD, encoded by BG11355 or BG11903 or BG12582.
- H2O + Nicotinamide adenine dinucleotide + octadecanal → 2 H + Nicotinamide adenine dinucleotide reduced + octadecanoate n C180 in the cytosol. aldehyde dehydrogenase octadecanal NAD, encoded by BG11355 or BG11903 or BG12582.
- Formaldehyde + H2O + Nicotinamide adenine dinucleotide → Formate + 2 H + Nicotinamide adenine dinucleotide reduced in the cytosol. aldehyde dehydrogenase formaldehyde NAD (EC 1.2.1.46), encoded by BG11903 or BG11355 or BG12582.
- H2O + Imidazole 4 acetaldehyde + Nicotinamide adenine dinucleotide → 2 H + Imidazole 4 acetate + Nicotinamide adenine dinucleotide reduced in the cytosol. aldehyde dehydrogenase NAD (EC 1.2.1.3), encoded by BG12582 or BG11355 or BG11903.
- H2O + Nicotinamide adenine dinucleotide + Propanal → 2 H + Nicotinamide adenine dinucleotide reduced + Propionate in the cytosol. aldehyde dehydrogenase propanal NAD, encoded by BG11355 or BG11903 or BG12582.
- ATP + Coenzyme A + Propionate → AMP + Propanoyl CoA + Diphosphate in the cytosol. acetyl CoA synthase propionate (EC 6.2.1.1), encoded by BG10370.
- ATP + Bicarbonate + Propanoyl CoA → ADP + H + S Methylmalonyl CoA + Phosphate in the cytosol. Propionyl CoA carboxylase (EC 6.4.1.3), encoded by BG11733 or BG13456.
- Phosphate + Propanoyl CoA ⇌ Coenzyme A + Propanoyl phosphate in the cytosol. Phosphate acetyltransferase, encoded by BG10634.
- ADP + Propanoyl phosphate ⇌ ATP + Propionate in the cytosol. Propionate kinase, encoded by BG10813.
- Aminoacetaldehyde + H2O + Nicotinamide adenine dinucleotide → Glycine + H + Nicotinamide adenine dinucleotide reduced in the cytosol. aldehyde dehydrogenase aminoacetaldehyde NAD, encoded by BG11903 or BG11355 or BG12582.
- D Glucurone + 2 H2O + Nicotinamide adenine dinucleotide → D Glucarate + 3 H + Nicotinamide adenine dinucleotide reduced in the cytosol. aldehyde dehydrogenase D Glucuronolactone NADH (EC 1.2.1.3), encoded by BG11355 or BG12582 or BG11903.
- D Glucarate → 5 Dehydro 4 deoxy D glucarate + H2O in the cytosol. glucarate dehydratase (EC 4.2.1.40), encoded by BG11161.
- 5 Dehydro 4 deoxy D glucarate + H → 2 5 Dioxopentanoate + CO2 + H2O in the cytosol. 5 dehydro 4 deoxyglucarate dehydratase (EC 4.2.1.41), encoded by BG11158.
- 5 Dehydro 4 deoxy D glucarate → 2 Hydroxy 3 oxopropanoate + Pyruvate in the cytosol. 5 dehydro 4 deoxyglucarate aldolase (EC 4.1.2.20), no gene assigned.
- Butanal + H2O + Nicotinamide adenine dinucleotide → Butyrate + 2 H + Nicotinamide adenine dinucleotide reduced in the cytosol. aldehyde dehydrogenase butanal NAD, encoded by BG11355 or BG11903 or BG12582.
- ATP + Butyrate ⇌ ADP + Butanoyl phosphate in the cytosol. butyrate kinase (EC 2.7.2.7), encoded by BG11724.
- Butanoyl CoA + Phosphate ⇌ Butanoyl phosphate + Coenzyme A in the cytosol. phosphate butyryltransferase (EC 2.3.1.19), encoded by BG11722 or BG10634.
- H2O + S Methylmalonate semialdehyde + Nicotinamide adenine dinucleotide → 2 H + Methylmalonate + Nicotinamide adenine dinucleotide reduced in the cytosol. aldehyde dehydrogenase methylmalonate semialdehyde NAD (EC 1.2.1.3), encoded by BG11355 or BG11903 or BG12582.
- H2O + Nicotinamide adenine dinucleotide + pentanal → 2 H + Nicotinamide adenine dinucleotide reduced + Pentanoate in the cytosol. aldehyde dehydrogenase pentanal NAD (EC 1.2.1.19, 1.2.1.24, 1.2.1.3), encoded by BG11355 or BG11903 or BG12582.
- H2O + hexanal + Nicotinamide adenine dinucleotide → 2 H + Hexanoate + Nicotinamide adenine dinucleotide reduced in the cytosol. aldehyde dehydrogenase hexanal NAD (EC 1.2.1.3, 1.2.1.36, 1.2.1.48), encoded by BG11355 or BG11903 or BG12582.
- H2O + heptanal + Nicotinamide adenine dinucleotide → 2 H + heptanoate + Nicotinamide adenine dinucleotide reduced in the cytosol. aldehyde dehydrogenase heptanal NAD, encoded by BG11355 or BG11903 or BG12582.
- H2O + Nicotinamide adenine dinucleotide + octanal → 2 H + Nicotinamide adenine dinucleotide reduced + octanoate in the cytosol. aldehyde dehydrogenase octanal NAD (EC 1.2.1.3), encoded by BG11355 or BG12582 or BG11903.
- H2O + Nicotinamide adenine dinucleotide + nonanal → 2 H + Nicotinamide adenine dinucleotide reduced + Nonanoate in the cytosol. aldehyde dehydrogenase nonanal NAD, encoded by BG11355 or BG11903 or BG12582.
- D Altronate → 2 Dehydro 3 deoxy D gluconate + H2O in the cytosol. altronate hydrolase (EC 4.2.1.7), encoded by BG13213.
- 2 Dehydro 3 deoxy D gluconate + ATP → 2 Dehydro 3 deoxy D gluconate 6 phosphate + ADP + H in the cytosol. 2 dehydro 3 deoxygluconokinase (EC 2.7.1.45), encoded by BG11397.
- 2 Dehydro 3 deoxy D gluconate 6 phosphate → Glyceraldehyde 3 phosphate + Pyruvate in the cytosol. 2 dehydro 3 deoxy phosphogluconate aldolase (EC 4.1.2.14), encoded by BG11396.
- D Arabinose ⇌ D Ribulose in the cytosol. arabinose isomerase (EC 5.3.1.3), no gene assigned.
- ATP + D Ribulose → ADP + H + D Ribulose 5 phosphate in the cytosol. D ribulokinase (EC 2.7.1.47), encoded by BG11905.
- L Arabinose + H + Nicotinamide adenine dinucleotide phosphate reduced ⇌ L Arabinitol + Nicotinamide adenine dinucleotide phosphate in the cytosol. arabinose reductase (EC 1.1.1.21), encoded by BG13826 or BG14096.
- L Arabinose ⇌ L Ribulose in the cytosol. L arabinose isomerase (EC 5.3.1.4), encoded by BG11904.
- ATP + L Ribulose → ADP + H + L Ribulose 5 phosphate in the cytosol. L ribulokinase L ribulose (EC 2.7.1.16), encoded by BG11905.
- cellobiose + H2O → 2 D Glucose in the extra_organism. beta glucosidase cellobiose (EC 3.2.1.21), encoded by BG10935.
- H2O + alpha Methyl D glucoside → D Glucose + Methanol in the extra_organism. beta glucosidase methyl alpha D glucoside (EC 3.2.1.21), encoded by BG10935.
- H2O + beta Methylglucoside → D Glucose + Methanol in the extra_organism. beta glucosidase (EC 3.2.1.21), encoded by BG10935.
- 4 cytidine 5 diphospho 2 C methyl D erythritol + ATP → 2 phospho 4 cytidine 5 diphospho 2 C methyl D erythritol + ADP + H in the cytosol. 4 cytidine 5 diphospho 2 C methyl D erythritol kinase (EC 2.7.1.148), encoded by BG10109.
- 5 Dehydro 4 deoxy D glucuronate ⇌ 4S 4 6 Dihydroxy 2 5 dioxohexanoate in the cytosol. 5 Dehydro 4 deoxy D glucuronate ketol isomerase (EC 5.3.1.17), encoded by BG11401.
- 4S 4 6 Dihydroxy 2 5 dioxohexanoate + H + Nicotinamide adenine dinucleotide reduced → 2 Dehydro 3 deoxy D gluconate + Nicotinamide adenine dinucleotide in the cytosol. 2 dehydro 3 deoxy D gluconate 5 dehydrogenase (EC 1.1.1.127), encoded by BG11400.
- ATP + Deoxyribose ⇌ 2 Deoxy D ribose 5 phosphate + ADP + H in the cytosol. Deoxyribokinase (EC 2.7.1.15), encoded by BG10877.
- Ethanolamine → Acetaldehyde + Ammonium in the cytosol. ethanolamine ammonia lyase (EC 4.3.1.7), no gene assigned.
- ATP + D Fructose 1 phosphate → ADP + D Fructose 1 6 bisphosphate + H in the cytosol. fructose 1 phosphate kinase (EC 2.7.1.56), encoded by BG12588.
- H2O + Sucrose 6 phosphate → D Fructose + D Glucose 6 phosphate in the cytosol. beta fructofuranosidase (EC 3.2.1.26), encoded by BG10596.
- ATP + D Fructose → ADP + D Fructose 6 phosphate + H in the cytosol. fructokinase (EC 2.7.1.4), encoded by BG12796 or BG12195.
- D Glucose ⇌ D Fructose in the cytosol. xylose isomerase (EC 5.3.1.5), encoded by BG10806.
- Formamide + H2O → Formate + Ammonium in the cytosol. formamidase (EC 3.5.1.49), no gene assigned.
- D Galactarate → 5 Dehydro 4 deoxy D glucarate + H2O in the cytosol. galactarate dehydratase (EC 4.2.1.42), encoded by BG11163.
- Galactomannan + H2O → D Galactose in the cytosol. a galactosidase galactomannan (EC 3.2.1.22), encoded by BG12615.
- ATP + D Galactose → ADP + alpha D Galactose 1 phosphate + H in the cytosol. galactokinase (EC 2.7.1.6), encoded by BG10581.
- alpha D Galactose 1 phosphate + H + UTP ⇌ Diphosphate + UDPgalactose in the cytosol. galactose 1 phosphate uridylyltransferase (EC 2.7.7.10), encoded by BG10582.
- UDPglucose ⇌ UDPgalactose in the cytosol. UDPglucose 4 epimerase (EC 5.1.3.2), encoded by BG11837.
- Galactose oligosaccharide + H2O → D Galactose in the cytosol. a galactosidase galactose oligosaccharides (EC 3.2.1.22), encoded by BG12615.
- H2O + Stachyose → D Galactose + Raffinose in the cytosol. a galactosidase stachyose (EC 3.2.1.22), encoded by BG12615.
- H2O + Raffinose → D Fructose + Melibiose in the cytosol. invertase cytoplasmic (EC 3.2.1.26), encoded by BG10596.
- H2O + Melibiose → D Galactose + D Glucose in the cytosol. a galactosidase melibiose (EC 3.2.1.22), encoded by BG12615.
- D Glucose + Nicotinamide adenine dinucleotide → D Glucono 1 5 lactone + H + Nicotinamide adenine dinucleotide reduced in the cytosol. glucose 1 dehydrogenase NAD (EC 1.1.1.118), encoded by BG10545.
- ATP + D Glucose → ADP + D Glucose 6 phosphate + H in the cytosol. hexokinase D glucoseATP (EC 2.7.1.2), encoded by BG11685.
- 1 4 alpha D Glucan → glycogen in the cytosol. 1 4 alpha glucan branching enzyme (EC 2.4.1.18), encoded by BG10907.
- glycogen + Phosphate → D Glucose 1 phosphate in the cytosol. glycogen phosphorylase (EC 2.4.1.1), encoded by BG10911.
- 2 D Glucose 1 phosphate → D Glucose 1 6 bisphosphate + D Glucose in the cytosol. glucose 1 phosphate phosphodismutase (EC 2.7.1.41), encoded by BG12422.
- ATP + D Glucose 1 phosphate + H ⇌ ADPglucose + Diphosphate in the cytosol. glucose 1 phosphate adenylyltransferase (EC 2.7.7.27), encoded by BG10908 or BG10909.
- ADPglucose → ADP + glycogen + H in the cytosol. glycogen synthase ADPGlc (EC 2.4.1.21), encoded by BG10910.
- Glycolaldehyde + H2O + Nicotinamide adenine dinucleotide → Glycolate + 2 H + Nicotinamide adenine dinucleotide reduced in the cytosol. Glycolaldehyde dehydrogenase (EC 1.2.1.21), encoded by BG11903 or BG11355 or BG12582.
- Glycolate + O2 → Glyoxylate + Hydrogen peroxide in the cytosol. glycolate oxidase (EC 1.1.3.15), encoded by BG12320.
- Glyoxylate + H2O + Nicotinamide adenine dinucleotide → 2 H + Nicotinamide adenine dinucleotide reduced + Oxalate in the cytosol. aldehyde dehydrogenase glyoxylate NAD, encoded by BG12582 or BG11903 or BG11355.
- H + Oxalate → CO2 + Formate in the cytosol. oxalate decarboxylase (EC 4.1.1.2), encoded by BG14148 or BG13484.
- 2 Glyoxylate + H → 2 Hydroxy 3 oxopropanoate + CO2 in the cytosol. glyoxalate carboligase (EC 4.1.1.47), encoded by BG12063.
- 2 H + H2O + Ureidoglycolate ⇌ CO2 + Glyoxylate + 2 Ammonium in the cytosol. Ureidoglycolate hydrolase (EC 3.5.3.19), no gene assigned.
- Galactitol 1 phosphate + Nicotinamide adenine dinucleotide ⇌ H + Nicotinamide adenine dinucleotide reduced + D Tagatose 6 phosphate in the cytosol. Galactitol 1 phosphate dehydrogenase (EC 1.1.1.251, 1.1.1.), encoded by BG13207.
- ATP + D Tagatose 6 phosphate → ADP + H + D Tagatose 1 6 biphosphate in the cytosol. Phosphofructokinase (EC 2.7.1.11), encoded by BG12644.
- D Glucuronate ⇌ D Fructuronate in the cytosol. glucuronate isomerase D glucuronate (EC 5.3.1.12), encoded by BG13204.
- D Mannonate + Nicotinamide adenine dinucleotide ⇌ D Fructuronate + H + Nicotinamide adenine dinucleotide reduced in the cytosol. Mannonate oxidoreductase (EC 1.1.1.57), no gene assigned.
- D Galacturonate ⇌ D Tagaturonate in the cytosol. glucuronate isomerase D galacturonate (EC 5.3.1.12), encoded by BG13204.
- D Altronate + Nicotinamide adenine dinucleotide ⇌ H + Nicotinamide adenine dinucleotide reduced + D Tagaturonate in the cytosol. tagaturonate reductase (EC 1.1.1.58), encoded by BG13212.
- Sucrose ⇌ Palatinose in the cytosol. isomaltulose synthase (EC 5.4.99.11), no gene assigned.
- alpha L Arabinan + 3 H2O → 3 L Arabinose in the extra_organism. alpha N arabinofuranosidase (EC 3.2.1.55), encoded by BG11900 or BG11985.
- H2O + Lactose → D Galactose + D Glucose in the cytosol. lactase (EC 3.2.1.108), encoded by BG12439.
- H2O + Maltose 6 phosphate → D Glucose 6 phosphate + D Glucose in the cytosol. maltose 6 phosphate glucosidase (EC 3.2.1.122), encoded by BG11839.
- D Malate + Nicotinamide adenine dinucleotide → CO2 + Nicotinamide adenine dinucleotide reduced + Pyruvate in the cytosol. D malate dehydrogenase NAD (EC 1.1.1.83), encoded by BG11222.
- H2O + 1D myo Inositol 1 phosphate → myo Inositol + Phosphate in the cytosol. myo inositol 1 phosphatase (EC 3.1.3.25), encoded by BG11818.
- myo Inositol + Nicotinamide adenine dinucleotide → 2 Inosose + H + Nicotinamide adenine dinucleotide reduced in the cytosol. inositol 2 dehydrogenase (EC 1.1.1.18), encoded by BG10669.
- 2 Inosose + ATP → ADP + Dihydroxyacetone phosphate + 2 H + Malonate semialdehyde in the cytosol. inositol catabolic reactions lumped, encoded by BG11125 and BG11118 and BG11119 and BG11120 and BG11121.
- H2O + Maltoheptaose → D Glucose + Maltohexaose in the cytosol. Maltodextrin glucosidase maltoheptaose (EC 3.2.1.20), encoded by BG12421.
- H2O + Maltohexaose → D Glucose + Maltopentaose in the cytosol. Maltodextrin glucosidase maltohexaose (EC 3.2.1.20), encoded by BG12421.
- H2O + Maltopentaose → D Glucose + Maltotetraose in the cytosol. Maltodextrin glucosidase maltopentaose (EC 3.2.1.20, 3.2.1.74), encoded by BG12421.
- H2O + Maltotetraose → D Glucose + Maltotriose in the cytosol. Maltodextrin glucosidase maltotetraose, encoded by BG12421.
- H2O + Maltotriose → D Glucose + Maltose in the cytosol. Maltodextrin glucosidase maltotriose (EC 3.2.1.20), encoded by BG12421.
- H2O + Maltose → 2 D Glucose in the cytosol. alpha glucosidase (EC 3.2.1.20), encoded by BG12421.
- Maltose + Phosphate → beta D Glucose 1 phosphate + D Glucose in the cytosol. maltose phosphorylase (EC 2.4.1.8), encoded by BG12420.
- Dextrin + 2 H2O → 2 D Glucose in the cytosol. Maltodextrin glucosidase dextrin, encoded by BG12421.
- H2O + Isomaltose → 2 D Glucose in the cytosol. Maltodextrin glucosidase isomaltose (EC 3.2.1.10), encoded by BG12421.
- D Mannonate → 2 Dehydro 3 deoxy D gluconate + H2O in the cytosol. D mannonate hydrolyase (EC 4.2.1.8), encoded by BG13208.
- 6 Phospho beta D glucosyl 1 4 D glucose + H2O → D Glucose 6 phosphate + D Glucose in the cytosol. 6 phospho beta glucosidase (EC 3.2.1.86), encoded by BG11350 or BG11203.
- 2 Phosphoglycolate + H2O → Glycolate + Phosphate in the cytosol. phosphoglycolate phosphatase (EC 3.1.3.18), encoded by BG11601.
- H2O + myo Inositol hexakisphosphate → 1D myo inositol 1 3 4 5 6 pentakisphosphate + Phosphate in the cytosol. 3 phytase (EC 3.1.3.8), encoded by BG11198.
- D Mannose 1 phosphate ⇌ D Mannose 6 phosphate in the cytosol. phosphomannomutase (EC 5.4.2.8), encoded by BG10189.
- O2 + Quercetin → 2 Protocatechoylphloroglucinolcarboxylate + Carbon monoxide CO in the cytosol. quercetin 2 3 dioxygenase (EC 1.13.11.24), encoded by BG11109.
- L Rhamnose ⇌ L Rhamnulose in the cytosol. L rhamnose isomerase (EC 5.3.1.14), encoded by BG12387.
- ATP + L Rhamnulose → ADP + H + L Rhamnulose 1 phosphate in the cytosol. rhamnulokinase (EC 2.7.1.5), encoded by BG12385.
- H2O + Salicin 6 phosphate → 2 Hydroxymethyl phenol + D Glucose 6 phosphate in the cytosol. Salicin 6 phosphate glucohydrolase (EC 3.2.1.86), encoded by BG11350 or BG11203.
- Nicotinamide adenine dinucleotide + D Sorbitol → D Fructose + H + Nicotinamide adenine dinucleotide reduced in the cytosol. D sorbitol dehydrogenase (EC 1.1.1.14), encoded by BG10177.
- FAD + D Sorbitol ⇌ FADH2 + L Sorbose in the cytosol. D sorbitol dehydrogenase (EC 1.1.99.21), no gene assigned.
- FADH2 [cytosol] + Menaquinone 7 [cytosol] + 2 H [extra_organism] → FAD [cytosol] + 2 H [cytosol] + Menaquinol 7 [cytosol]. succinate dehydrogenase, encoded by BG10351 and BG10352 and BG10353.
- H2O + Sucrose → D Fructose + D Glucose in the cytosol. alpha glucoside glucohydrolase (EC 3.2.1.48), encoded by BG12421.
- H + L tartarate → CO2 + R Glycerate in the cytosol. Tartrate decarboxylase (EC 4.1.1.73), encoded by BG11222.
- Nicotinamide adenine dinucleotide + L tartarate ⇌ H + Nicotinamide adenine dinucleotide reduced + Oxaloglycolate in the cytosol. tartrate dehydrogenase (EC 1.1.1.93), encoded by BG11222.
- Nicotinamide adenine dinucleotide + meso Tartaric acid ⇌ H + Nicotinamide adenine dinucleotide reduced + Oxaloglycolate in the cytosol. tartrate dehydrogenase (EC 1.1.1.93), encoded by BG11222.
- H2O + alpha alpha Trehalose 6 phosphate → D Glucose 6 phosphate + D Glucose in the cytosol. trehalose 6 phosphate hydrolase (EC 3.2.1.93), encoded by BG11010.
- UDP N acetyl D glucosamine ⇌ UDP N acetyl D mannosamine in the cytosol. UDP N acetylglucosamine 2 epimerase (EC 5.1.3.14), encoded by BG10403.
- H2O + UDP N acetyl D glucosamine ⇌ N Acetyl D mannosamine + H + UDP in the cytosol. UDP N acetyl D glucosamine 2 epimerase Hydrolysis (EC 5.1.3.14), encoded by BG10403.
- UDP N acetyl D glucosamine → UDP N acetyl D galactosamine in the cytosol. UDP N acetylglucosamine 4 epimerase (EC 5.1.3.7), encoded by BG13829 or BG11837.
- 1 4 beta D Xylan + H2O → D Xylose in the cytosol. xylan 1 4 beta xylosidase (EC 3.2.1.37), encoded by BG11985.
- D Xylose ⇌ D Xylulose in the cytosol. xylose isomerase (EC 5.3.1.5), encoded by BG10806.
- ATP + D Xylulose → ADP + H + D Xylulose 5 phosphate in the cytosol. xylulokinase (EC 2.7.1.17), encoded by BG10807.